One subsystem of KBase model GCF_000828655.1, a genome-scale metabolic model of Pseudothermotoga caldifontis AZM44c09: 3 reactions and 3 genes.
The model file names no subsystems; reactions are grouped by the subsystem or pathway that their identifiers have in BiGG, VMH, KEGG or MetaCyc, so a group may be only a fragment of its pathway.

1. (S)-methylmalonyl-CoA carboxy-lyase (propanoyl-CoA-forming), EC 4.1.1.41, 4.1.1.94, 7.2.4.3
   H+ + D-methylmalonyl-CoA -> CO2 + Propionyl-CoA  (cytosol)
   Genes: TSP01S_RS08360

2. glycerone-phosphate phosphate-lyase (methylglyoxal-forming), EC 4.2.3.3
   Glycerone-phosphate -> Phosphate + 2-Oxopropanal  (cytosol)
   Genes: TSP01S_RS02585

3. ATP:propanoate phosphotransferase, EC 2.7.2.1, 2.7.2.15
   ATP + Propionate <-> ADP + Propionyl phosphate  (cytosol)
   Genes: TSP01S_RS00475

Subsystem: Propanoate metabolism